One subsystem of 2025039.0 (lanl/friendlyNets), a genome-scale metabolic model of Pseudolactococcus reticulitermitis: 11 reactions and 5 genes.
The model file names no subsystems; reactions are grouped by the subsystem or pathway that their identifiers have in BiGG, VMH, KEGG or MetaCyc, so a group may be only a fragment of its pathway.

- 2-Oxoglutarate + L-Tyrosine <-> L-Glutamate + p-hydroxyphenylpyruvate in the cytosol. L-Tyrosine:2-oxoglutarate aminotransferase (EC 2.6.1.1, 2.6.1.5, 2.6.1.57), encoded by WP_094784744.1 or WP_094783693.1 or WP_094784737.1 or WP_174655200.1 or WP_094785008.1.
- Chorismate -> 4-Hydroxybenzoate + Pyruvate in the cytosol. chorismate pyruvate-lyase (4-hydroxybenzoate-forming) (EC 4.1.3.40), no gene assigned.
- 4-Hydroxybenzoate + Farnesylfarnesylgeraniol -> 3-Octaprenyl-4-hydroxybenzoate + PPi + H+ in the cytosol. all-trans-octaprenyl-diphosphate:4-hydroxybenzoate 3-octaprenyltransferase (EC 2.5.1.-, 2.5.1.39), no gene assigned.
- Chorismate -> Isochorismate in the cytosol. Chorismate hydroxymutase (EC 5.4.4.2, 5.4.99.6), no gene assigned.
- 2-Oxoglutarate + H+ + Isochorismate -> CO2 + 2-Succinyl-5-enolpyruvyl-6-hydroxy-3-cyclohexene-1-carboxylate in the cytosol. 2-succinyl-5-enolpyruvyl-6-hydroxy-3-cyclohexene-1-carboxylate synthase (EC 2.2.1.9), no gene assigned.
- 2-Succinyl-5-enolpyruvyl-6-hydroxy-3-cyclohexene-1-carboxylate -> SHCHC + Pyruvate in the cytosol. 2-succinyl-6-hydroxy-2,4-cyclohexadiene-1-carboxylate synthase (EC 4.2.99.20), no gene assigned.
- SHCHC -> H2O + Succinylbenzoate in the cytosol. (1R,6R)-6-hydroxy-2-succinylcyclohexa-2,4-diene-1-carboxylate hydrolyase (2-succinylbenzoate-forming) (EC 4.2.1.113), no gene assigned.
- Succinylbenzoate + ATP + CoA -> PPi + AMP + H+ + Succinylbenzoyl-CoA in the cytosol. O-Succinylbenzoate:CoA ligase (AMP-forming) (EC 6.2.1.26), no gene assigned.
- 2-Octaprenyl-6-methoxyphenol + NADPH + O2 -> H2O + NADP + H+ + 2-Octaprenyl-6-methoxy-1,4-benzoquinone in the cytosol. rxn03396 (EC 1.14.13.-), no gene assigned.
- 2-Octaprenyl-6-methoxy-1,4-benzoquinone + S-Adenosyl-L-methionine -> 2-Octaprenyl-3-methyl-6-methoxy-1,4-benzoquinone + S-Adenosyl-homocysteine + H+ in the cytosol. rxn03397_c0 (EC 2.1.1.201), no gene assigned.
- NADPH + O2 + H+ + 2-Octaprenyl-3-methyl-6-methoxy-1,4-benzoquinone -> 2-Octaprenyl-3-methyl-5-hydroxy-6-methoxy-1,4-benzoquinone + H2O + NADP in the cytosol. 2-Octaprenyl-3-methyl-6-methoxy-1,4-benzoquinone ,NADPH2:oxygen oxidoreductase (EC 1.14.13.-), no gene assigned.

Genes: WP_094784744.1, WP_094783693.1, WP_094784737.1, WP_174655200.1, WP_094785008.1

Subsystem: Ubiquinone and other terpenoid-quinone biosynthesis